Pathway: ABC transporters - Enterobacter sp. PGRG2
KEGG pathway enj02010
Organism: Enterobacter sp. PGRG2 (Prokaryotes > Bacteria > Enterobacteria > Enterobacter)
The steps and any description are KEGG's general ones. This genome's genes are matched to them by orthology.
Class: Environmental Information Processing > Membrane transport

[Interactions and regulation (reference wiring, genes placed by orthology)]
  Sulfate/Thiosulfate is linked to the complex of cysA + cysW + cysT + QRD42_10230 [cysP] (relation type not given).
  Orthophosphate is linked to the complex of pstB + pstA + pstC + pstS (relation type not given).
  Nitrate/Nitrite/Cyanate is linked to the complex of QRD42_15655 [nrtC] + ntrB + QRD42_15665 [nrtA] (relation type not given).
  L-Lysine/L-Arginine/L-Ornithine is linked to the complex of argT/QRD42_14990 [argT] + QRD42_18435 [hisQ] + QRD42_18430 [hisM] + hisP (relation type not given).
  L-Glutamine is linked to the complex of glnQ + glnP + glnH (relation type not given).
  L-Histidine is linked to the complex of hisP + QRD42_18435 [hisQ] + QRD42_18430 [hisM] + hisJ (relation type not given).
  Taurine is linked to the complex of QRD42_06960 [tauC] + QRD42_06955 [tauA] (relation type not given).
  Alkanesulfonate is linked to the complex of ssuB/QRD42_06965 [ssuB] + ssuC + QRD42_12405 [ssuA] (relation type not given).
  L-Arginine is linked to the complex of artP + artQ + artM + artI + artJ (relation type not given).
  L-Glutamate/L-Aspartate is linked to the complex of QRD42_10735 [gltL] + QRD42_10745 [gltJ] + gltK + QRD42_10750 [gltI] (relation type not given).
  Spermidine/Putrescine is linked to the complex of potA + potB + potC + potD (relation type not given).
  Thiamine is linked to the complex of thiQ + thiP + thiB (relation type not given).
  Fe3+ is linked to the complex of fbpC/QRD42_05950 [afuC]/QRD42_14695 [afuC] + QRD42_05945 [afuB]/QRD42_11745 [afuB]/QRD42_14685 [afuB] + QRD42_05940 [afuA]/QRD42_11740 [afuA]/QRD42_14690 [afuA] (relation type not given).
  Molybdate is linked to the complex of modF + modC + modB + modA (relation type not given).
  L-Cystine is linked to the complex of tcyN + tcyL + tcyJ (relation type not given).
  L-Amino acid is linked to the complex of QRD42_02875 [aapP] + QRD42_02870 [aapM] + QRD42_02865 [aapQ] + QRD42_02860 [aapJ] (relation type not given).
  Lipoprotein is linked to the complex of lolD + lolC/lolE (relation type not given).
  Putrescine is linked to the complex of potI + potG + potF + potH (relation type not given).
  Lipopolysaccharide is linked to the complex of lptB + lptG + lptF (relation type not given).
  Maltose/Maltodextrin is linked to the complex of ugpC/malK/QRD42_11830 [msmX] + malG + malF + malE (relation type not given).
  Betaine/Choline/L-Proline is linked to the complex of proV + proW + proX (relation type not given).
  Betaine/Choline/L-Proline is linked to the complex of osmV/QRD42_17765 [opuA] + osmW group (osmW, osmY, QRD42_17760 [opuBD], QRD42_17770 [opuBD]) + osmX/QRD42_17775 [opuC] (relation type not given).
  Galactose oligosaccharide/Cyclomaltodextrin/Maltodextrin is linked to ugpC/malK/QRD42_11830 [msmX] (relation type not given).
  L-Valine/L-Leucine/L-Isoleucine is linked to the complex of livF + livG + livM + livH + livK/QRD42_03735 [livK] (relation type not given).
  Melibiose/Raffinose/Isomaltotriose is linked to QRD42_11830 [msmX] (relation type not given).
  Mannitol/D-Sorbitol is linked to ugpC/malK/QRD42_11830 [msmX] (relation type not given).
  D-Methionine is linked to the complex of metN/sfbB/QRD42_01070 [metN] + QRD42_01065 [metI]/QRD42_08875 [metI]/QRD42_09975 [metI] + QRD42_01060 [metQ]/QRD42_08870 [metQ]/QRD42_09965 [metQ] (relation type not given).
  Urea is linked to the complex of urtE/QRD42_11470 [urtE] + urtD + urtC + urtB + urtA (relation type not given).
  Sucrose/Maltose/alpha,alpha-Trehalose is linked to QRD42_11830 [msmX] (relation type not given).
  Pectate/D-Galacturonate is linked to the complex of QRD42_00955 [togA] + QRD42_00950 [togN] + QRD42_00945 [togM] + QRD42_00960 [togB]/QRD42_02180 [togB]/QRD42_11935 [togB] (relation type not given).
  Oligopeptide is linked to the complex of oppF + QRD42_15525 [oppD] + oppC + oppB + oppA/QRD42_12550 [oppA]/QRD42_15210 [oppA] (relation type not given).
  Dipeptide/Heme/5-Aminolevulinate is linked to the complex of dppF + dppD + dppC + dppB + QRD42_05805 [dppA]/QRD42_14795 [dppA] (relation type not given).
  alpha,alpha-Trehalose/Maltose is linked to ugpC/malK (relation type not given).
  Glutathione is linked to the complex of gsiA + gsiD + gsiC + gsiB (relation type not given).
  Nickel(2+) is linked to the complex of nikE + nikD + nikC + nikB + nikA (relation type not given).
  Cellobiose is linked to QRD42_11830 [msmX] (relation type not given).
  alpha-1,5-L-Arabinobiose/alpha-1,5-L-Arabinotriose/alpha-1,5-L-Arabinotetraose is linked to QRD42_11830 [msmX] (relation type not given).
  Chitobiose is linked to QRD42_11830 [msmX] (relation type not given).
  Phospholipid is linked to the complex of mlaF + mlaE + mlaC + mlaD + mlaB (relation type not given).
  Vitamin B12 is linked to the complex of btuD + btuC + btuF (relation type not given).
  Coelichelin/Fe-enterobactin is linked to the complex of fepB + fepD + fepC + fepG (relation type not given).
  Fe(III)hydroxamate is linked to the complex of fhuD + fhuB + fhuC (relation type not given).
  D-Glucose/D-Mannose is linked to QRD42_11830 [msmX] (relation type not given).
  Zinc cation is linked to the complex of znuC + znuB + znuA (relation type not given).
  Fe2+/Manganese is linked to the complex of QRD42_00445 [sitB] + sitD + sitC + QRD42_00440 [sitA] (relation type not given).
  L-Arabinose is linked to the complex of araG + araH + QRD42_16565 [araF] (relation type not given).
  Methyl beta-D-galactoside is linked to the complex of mglA + mglC + mglB (relation type not given).
  D-Xylose is linked to the complex of QRD42_05670 [xylG] + gguB + xylF (relation type not given).
  AI-2/D-Ribose/D-Xylose is linked to the complex of rbsA + rbsC + rbsB (relation type not given).
  D-Galactofuranose is linked to the complex of QRD42_07235 [ytfQ] + QRD42_07240 [ytfR] + yjfF/QRD42_07245 [ytfT] (relation type not given).
  D-Rhamnose is linked to the complex of QRD42_05280 [rhaT] + QRD42_05270 [rhaQ] + QRD42_05275 [rhaP] + rhaS (relation type not given).
  AI-2 is linked to the complex of lsrA + lsrD + lsrC + lsrB (relation type not given).
  Biotin is linked to the complex of QRD42_01430 [ecfT] + QRD42_01435 [ecfA1] + QRD42_01440 [ecfA2] (relation type not given).
  sn-Glycerol 3-phosphate is linked to the complex of QRD42_03685 [ugpC] + ugpE + ugpA + ugpB (relation type not given).

[Genes]
  QRD42_10230: sulfate ABC transporter substrate-binding protein [K02048]
  sbp (QRD42_05355): (GenBank) sulfate/thiosulfate ABC transporter substrate-binding protein Sbp [K23163]
  cysT (QRD42_10235): (GenBank) sulfate/thiosulfate ABC transporter permease CysT [K02046]
  cysW (QRD42_10240): (GenBank) sulfate/thiosulfate ABC transporter permease CysW [K02047]
  cysA (QRD42_10245): (GenBank) sulfate/thiosulfate ABC transporter ATP-binding protein CysA [K02045; EC 7.3.2.3]
  QRD42_15665: CmpA/NrtA family ABC transporter substrate-binding protein [K15576]
  ntrB (QRD42_15660): (GenBank) nitrate ABC transporter permease [K15577]
  QRD42_15655: ABC transporter ATP-binding protein [K15578; EC 7.3.2.4]
  QRD42_06955: glycine betaine ABC transporter substrate-binding protein [K15551]
  QRD42_06960: ABC transporter permease [K15552]
  QRD42_12405: sulfonate ABC transporter substrate-binding protein [K15553]
  ssuC (QRD42_12395): (GenBank) aliphatic sulfonate ABC transporter permease SsuC [K15554]
  QRD42_06965: ABC transporter ATP-binding protein [K15555; EC 7.6.2.14]
  ssuB (QRD42_12390): (GenBank) aliphatic sulfonates ABC transporter ATP-binding protein [K15555; EC 7.6.2.14]
  modA (QRD42_11415): (GenBank) molybdate ABC transporter substrate-binding protein [K02020]
  modB (QRD42_11420): (GenBank) molybdate ABC transporter permease subunit [K02018]
  modC (QRD42_11425): (GenBank) molybdenum ABC transporter ATP-binding protein ModC [K02017; EC 7.3.2.5]
  modF (QRD42_11400): (GenBank) molybdate ABC transporter ATP-binding protein ModF [K05776]
  QRD42_05940: ABC transporter substrate-binding protein [K02012]
  QRD42_11740: ABC transporter substrate-binding protein [K02012]
  QRD42_14690: ABC transporter substrate-binding protein [K02012]
  QRD42_05945: iron ABC transporter permease [K02011]
  QRD42_11745: iron ABC transporter permease [K02011]
  QRD42_14685: iron ABC transporter permease [K02011]
  QRD42_05950: ABC transporter ATP-binding protein [K02010; EC 7.2.2.7]
  fbpC (QRD42_11750): (GenBank) ferric ABC transporter ATP-binding protein [K02010; EC 7.2.2.7]
  QRD42_14695: ABC transporter ATP-binding protein [K02010; EC 7.2.2.7]
  thiB (QRD42_08255): (GenBank) thiamine ABC transporter substrate binding subunit [K02064]
  thiP (QRD42_08250): (GenBank) thiamine/thiamine pyrophosphate ABC transporter permease ThiP [K02063]
  thiQ (QRD42_08245): (GenBank) thiamine ABC transporter ATP-binding protein ThiQ [K02062; EC 7.6.2.15]
  potD (QRD42_13105): (GenBank) spermidine/putrescine ABC transporter substrate-binding protein PotD [K11069]
  potC (QRD42_13110): (GenBank) spermidine/putrescine ABC transporter permease PotC [K11070]
  potB (QRD42_13115): (GenBank) spermidine/putrescine ABC transporter permease PotB [K11071]
  potA (QRD42_13120): (GenBank) spermidine/putrescine ABC transporter ATP-binding protein PotA [K11072; EC 7.6.2.11]
  potF (QRD42_12020): (GenBank) spermidine/putrescine ABC transporter substrate-binding protein PotF [K11073]
  potI (QRD42_12035): (GenBank) putrescine ABC transporter permease PotI [K11074]
  potH (QRD42_12030): (GenBank) putrescine ABC transporter permease PotH [K11075]
  potG (QRD42_12025): (GenBank) putrescine ABC transporter ATP-binding subunit PotG [K11076; EC 7.6.2.16]
  proX (QRD42_00180): (GenBank) glycine betaine/L-proline ABC transporter substrate-binding protein ProX [K02002]
  proW (QRD42_00175): (GenBank) glycine betaine/L-proline ABC transporter permease ProW [K02001]
  proV (QRD42_00170): (GenBank) glycine betaine/L-proline ABC transporter ATP-binding protein ProV [K02000; EC 7.6.2.9]
  osmX (QRD42_14095): (GenBank) osmoprotectant ABC transporter substrate-binding protein OsmX [K05845]
  QRD42_17775: ABC transporter substrate-binding protein [K05845]
  osmW (QRD42_14090): (GenBank) osmoprotectant ABC transporter permease OsmW [K05846]
  osmY (QRD42_14100): (GenBank) osmoprotectant ABC transporter permease OsmY [K05846]
  QRD42_17760: ABC transporter permease [K05846]
  QRD42_17770: ABC transporter permease [K05846]
  osmV (QRD42_14085): (GenBank) osmoprotectant ABC transporter ATP-binding protein OsmV [K05847; EC 7.6.2.9]
  QRD42_17765: ABC transporter ATP-binding protein [K05847; EC 7.6.2.9]
  malE (QRD42_06415): (GenBank) maltose/maltodextrin ABC transporter substrate-binding protein MalE [K10108]
  malF (QRD42_06410): (GenBank) maltose ABC transporter permease MalF [K10109]
  malG (QRD42_06405): (GenBank) maltose ABC transporter permease MalG [K10110]
  ugpC (QRD42_02040): (GenBank) sn-glycerol-3-phosphate ABC transporter ATP-binding protein UgpC [K10111; EC 7.5.2.-]
  malK (QRD42_06420): (GenBank) maltose/maltodextrin ABC transporter ATP-binding protein MalK [K10111; EC 7.5.2.-]
  QRD42_11830: ABC transporter ATP-binding protein [K10112; EC 7.5.2.-]
  QRD42_00960: ABC transporter substrate-binding protein [K10192]
  QRD42_02180: ABC transporter substrate-binding protein [K10192]
  QRD42_11935: ABC transporter substrate-binding protein [K10192]
  QRD42_00945: sugar ABC transporter permease [K10193]
  QRD42_00950: carbohydrate ABC transporter permease [K10194]
  QRD42_00955: ABC transporter ATP-binding protein [K10195]
  mlaC (QRD42_02505): (GenBank) phospholipid-binding protein MlaC [K07323]
  mlaD (QRD42_02510): (GenBank) outer membrane lipid asymmetry maintenance protein MlaD [K02067]
  mlaE (QRD42_02515): (GenBank) lipid asymmetry maintenance ABC transporter permease subunit MlaE [K02066]
  mlaB (QRD42_02500): (GenBank) lipid asymmetry maintenance protein MlaB [K07122]
  mlaF (QRD42_02520): (GenBank) phospholipid ABC transporter ATP-binding protein MlaF [K02065]
  rbsB (QRD42_04940): (GenBank) ribose ABC transporter substrate-binding protein RbsB [K10439]
  rbsC (QRD42_04935): (GenBank) ribose ABC transporter permease [K10440]
  rbsA (QRD42_04930): (GenBank) ribose ABC transporter ATP-binding protein RbsA [K10441; EC 7.5.2.7]
  rbsD (QRD42_04925): (GenBank) D-ribose pyranase [K06726; EC 5.4.99.62]
  QRD42_16565: arabinose ABC transporter substrate-binding protein [K10537]
  araH (QRD42_16555): (GenBank) L-arabinose ABC transporter permease AraH [K10538]
  araG (QRD42_16560): (GenBank) L-arabinose ABC transporter ATP-binding protein AraG [K10539; EC 7.5.2.12]
  QRD42_07235: ABC transporter substrate-binding protein [K23508]
  QRD42_07245: ABC transporter permease [K23509]
  yjfF (QRD42_07250): (GenBank) sugar ABC transporter permease YjfF [K23509]
  QRD42_07240: sugar ABC transporter ATP-binding protein [K10820; EC 7.5.2.9]
  mglB (QRD42_17880): (GenBank) galactose/glucose ABC transporter substrate-binding protein MglB [K10540]
  mglC (QRD42_17870): (GenBank) galactose/methyl galactoside ABC transporter permease MglC [K10541]
  mglA (QRD42_17875): (GenBank) galactose/methyl galactoside ABC transporter ATP-binding protein MglA [K10542; EC 7.5.2.11]
  xylF (QRD42_05675): (GenBank) D-xylose ABC transporter substrate-binding protein [K10543]
  gguB (QRD42_05665): (GenBank) sugar ABC transporter permease [K10544]
  QRD42_05670: xylose ABC transporter ATP-binding protein [K10545; EC 7.5.2.10]
  rhaS (QRD42_05285): (GenBank) rhamnose ABC transporter substrate-binding protein [K10559]
  QRD42_05275: ABC transporter permease [K10560]
  QRD42_05270: ABC transporter permease [K10561]
  QRD42_05280: sugar ABC transporter ATP-binding protein [K10562; EC 7.5.2.-]
  ugpB (QRD42_03700): (GenBank) sn-glycerol-3-phosphate ABC transporter substrate-binding protein UgpB [K05813]
  ugpA (QRD42_03695): (GenBank) sn-glycerol-3-phosphate ABC transporter permease UgpA [K05814]
  ugpE (QRD42_03690): (GenBank) sn-glycerol-3-phosphate ABC transporter permease UgpE [K05815]
  QRD42_03685: sn-glycerol-3-phosphate import ATP-binding protein UgpC [K05816; EC 7.6.2.10]
  pstS (QRD42_04825): (GenBank) phosphate ABC transporter substrate-binding protein PstS [K02040]
  pstC (QRD42_04820): (GenBank) phosphate ABC transporter permease PstC [K02037]
  pstA (QRD42_04815): (GenBank) phosphate ABC transporter permease PstA [K02038]
  pstB (QRD42_04810): (GenBank) phosphate ABC transporter ATP-binding protein PstB [K02036; EC 7.3.2.1]
  QRD42_14990: ABC transporter substrate-binding protein [K10013]
  argT (QRD42_18445): (GenBank) lysine/arginine/ornithine ABC transporter substrate-binding protein ArgT [K10013]
  QRD42_18430: ABC transporter permease [K10015]
  QRD42_18435: histidine ABC transporter permease HisQ [K10016]
  hisP (QRD42_18425): (GenBank) histidine ABC transporter ATP-binding protein HisP [K10017; EC 7.4.2.1]
  hisJ (QRD42_18440): (GenBank) histidine ABC transporter substrate-binding protein HisJ [K10014]
  glnH (QRD42_11665): (GenBank) glutamine ABC transporter substrate-binding protein GlnH [K10036]
  glnP (QRD42_11660): (GenBank) glutamine ABC transporter permease GlnP [K10037]
  glnQ (QRD42_11655): (GenBank) glutamine ABC transporter ATP-binding protein GlnQ [K10038; EC 7.4.2.1]
  artJ (QRD42_12050): (GenBank) arginine ABC transporter substrate-binding protein ArtJ [K09996]
  artI (QRD42_12065): (GenBank) arginine ABC transporter substrate-binding protein ArtI [K09997]
  artM (QRD42_12055): (GenBank) arginine ABC transporter permease ArtM [K09998]
  artQ (QRD42_12060): (GenBank) arginine ABC transporter permease ArtQ [K09999]
  artP (QRD42_12070): (GenBank) arginine ABC transporter ATP-binding protein ArtP [K10000; EC 7.4.2.1]
  QRD42_10750: amino acid ABC transporter substrate-binding protein [K10001]
  gltK (QRD42_10740): (GenBank) glutamate/aspartate ABC transporter permease GltK [K10002]
  QRD42_10745: amino acid ABC transporter permease [K10003]
  QRD42_10735: amino acid ABC transporter ATP-binding protein [K10004; EC 7.4.2.1]
  QRD42_02860: amino acid ABC transporter substrate-binding protein [K09969]
  QRD42_02865: amino acid ABC transporter permease [K09970]
  QRD42_02870: amino acid ABC transporter permease [K09971]
  QRD42_02875: amino acid ABC transporter ATP-binding protein [K09972; EC 7.4.2.1]
  tcyJ (QRD42_16690): (GenBank) cystine ABC transporter substrate-binding protein [K02424]
  tcyL (QRD42_16680): (GenBank) cystine ABC transporter permease [K10009]
  tcyN (QRD42_16675): (GenBank) L-cystine ABC transporter ATP-binding protein TcyN [K10010; EC 7.4.2.1]
  livK (QRD42_03725): (GenBank) high-affinity branched-chain amino acid ABC transporter substrate-binding protein LivK [K01999]
  QRD42_03735: branched-chain amino acid ABC transporter substrate-binding protein [K01999]
  livH (QRD42_03720): (GenBank) high-affinity branched-chain amino acid ABC transporter permease LivH [K01997]
  livM (QRD42_03715): (GenBank) branched chain amino acid ABC transporter permease LivM [K01998]
  livG (QRD42_03710): (GenBank) high-affinity branched-chain amino acid ABC transporter ATP-binding protein LivG [K01995]
  livF (QRD42_03705): (GenBank) high-affinity branched-chain amino acid ABC transporter ATP-binding protein LivF [K01996]
  QRD42_01060: MetQ/NlpA family ABC transporter substrate-binding protein [K02073]
  QRD42_08870: MetQ/NlpA family lipoprotein [K02073]
  QRD42_09965: MetQ/NlpA family ABC transporter substrate-binding protein [K02073]
  QRD42_01065: methionine ABC transporter permease [K02072]
  QRD42_08875: methionine ABC transporter permease MetI [K02072]
  QRD42_09975: methionine ABC transporter permease [K02072]
  QRD42_01070: ATP-binding cassette domain-containing protein [K02071]
  metN (QRD42_08880): (GenBank) methionine ABC transporter ATP-binding protein MetN [K02071]
  sfbB (QRD42_09970): (GenBank) virulence-associated ABC transporter ATP-binding protein SfbB [K02071]
  urtA (QRD42_01135): (GenBank) urea ABC transporter substrate-binding protein [K11959]
  urtB (QRD42_01130): (GenBank) urea ABC transporter permease subunit UrtB [K11960]
  urtC (QRD42_01125): (GenBank) urea ABC transporter permease subunit UrtC [K11961]
  urtD (QRD42_01120): (GenBank) urea ABC transporter ATP-binding protein UrtD [K11962]
  urtE (QRD42_01115): (GenBank) urea ABC transporter ATP-binding subunit UrtE [K11963]
  QRD42_11470: ATP-binding cassette domain-containing protein [K11963]
  QRD42_12550: ABC transporter substrate-binding protein [K15580]
  QRD42_15210: ABC transporter substrate-binding protein [K15580]
  oppA (QRD42_15540): (GenBank) oligopeptide ABC transporter substrate-binding protein OppA [K15580]
  oppB (QRD42_15535): (GenBank) oligopeptide ABC transporter permease OppB [K15581]
  oppC (QRD42_15530): (GenBank) oligopeptide ABC transporter permease OppC [K15582]
  QRD42_15525: ABC transporter ATP-binding protein [K15583]
  oppF (QRD42_15520): (GenBank) murein tripeptide/oligopeptide ABC transporter ATP-binding protein OppF [K10823]
  QRD42_05805: ABC transporter substrate-binding protein [K12368]
  QRD42_14795: ABC transporter substrate-binding protein [K12368]
  dppB (QRD42_05810): (GenBank) dipeptide ABC transporter permease DppB [K12369]
  dppC (QRD42_05815): (GenBank) dipeptide ABC transporter permease DppC [K12370]
  dppD (QRD42_05820): (GenBank) dipeptide ABC transporter ATP-binding protein [K12371]
  dppF (QRD42_05825): (GenBank) dipeptide ABC transporter ATP-binding subunit DppF [K12372]
  sapA (QRD42_15295): (GenBank) ABC transporter substrate-binding protein SapA [K19226]
  sapB (QRD42_15300): (GenBank) putrescine export ABC transporter permease SapB [K19227]
  sapC (QRD42_15305): (GenBank) putrescine export ABC transporter permease SapC [K19228]
  sapD (QRD42_15310): (GenBank) putrescine export ABC transporter ATP-binding protein SapD [K19229]
  sapF (QRD42_15315): (GenBank) putrescine export ABC transporter ATP-binding protein SapF [K19230]
  nikA (QRD42_06605): (GenBank) nickel ABC transporter substrate-binding protein [K15584]
  nikB (QRD42_06610): (GenBank) nickel ABC transporter permease subunit NikB [K15585]
  nikC (QRD42_06615): (GenBank) nickel ABC transporter permease subunit NikC [K15586]
  nikD (QRD42_06620): (GenBank) nickel import ATP-binding protein NikD [K15587; EC 7.2.2.11]
  nikE (QRD42_06625): (GenBank) nickel import ATP-binding protein NikE [K10824; EC 7.2.2.11]
  gsiB (QRD42_11905): (GenBank) glutathione ABC transporter substrate-binding protein GsiB [K13889]
  gsiC (QRD42_11910): (GenBank) glutathione ABC transporter permease GsiC [K13890]
  gsiD (QRD42_11915): (GenBank) glutathione ABC transporter permease GsiD [K13891]
  gsiA (QRD42_11900): (GenBank) glutathione ABC transporter ATP-binding protein GsiA [K13892]
  QRD42_18000: extracellular solute-binding protein [K13893]
  QRD42_18005: microcin C ABC transporter permease YejB [K13894]
  QRD42_18010: microcin C ABC transporter permease [K13895]
  yejF (QRD42_18015): (GenBank) microcin C ABC transporter ATP-binding protein YejF [K13896]
  fepB (QRD42_18640): (GenBank) Fe2+-enterobactin ABC transporter substrate-binding protein [K23185]
  fepD (QRD42_18650): (GenBank) Fe(3+)-siderophore ABC transporter permease [K23186]
  fepG (QRD42_18655): (GenBank) iron-enterobactin ABC transporter permease [K23187]
  fepC (QRD42_18660): (GenBank) iron-enterobactin ABC transporter ATP-binding protein [K23188; EC 7.2.2.17, 7.2.2.-]
  fhuD (QRD42_08655): (GenBank) Fe(3+)-hydroxamate ABC transporter substrate-binding protein FhuD [K23227]
  fhuB (QRD42_08660): (GenBank) Fe(3+)-hydroxamate ABC transporter permease FhuB [K23228]
  fhuC (QRD42_08650): (GenBank) Fe3+-hydroxamate ABC transporter ATP-binding protein FhuC [K10829; EC 7.2.2.16]
  btuF (QRD42_08685): (GenBank) vitamin B12 ABC transporter substrate-binding protein BtuF [K06858]
  btuC (QRD42_13560): (GenBank) vitamin B12 ABC transporter permease BtuC [K06073]
  btuD (QRD42_13570): (GenBank) vitamin B12 ABC transporter ATP-binding protein BtuD [K06074; EC 7.6.2.8]
  znuA (QRD42_16310): (GenBank) zinc ABC transporter substrate-binding protein ZnuA [K09815]
  znuB (QRD42_16320): (GenBank) zinc ABC transporter permease subunit ZnuB [K09816]
  znuC (QRD42_16315): (GenBank) zinc ABC transporter ATP-binding protein ZnuC [K09817; EC 7.2.2.20]
  QRD42_00440: metal ABC transporter substrate-binding protein [K11604]
  sitC (QRD42_00450): (GenBank) iron/manganese ABC transporter permease subunit SitC [K11605]
  sitD (QRD42_00455): (GenBank) iron/manganese ABC transporter permease subunit SitD [K11606]
  QRD42_00445: manganese/iron ABC transporter ATP-binding protein [K11607]
  QRD42_01430: energy-coupling factor transporter transmembrane component T [K16785]
  QRD42_01435: ABC transporter ATP-binding protein [K16786; EC 7.-.-.-]
  QRD42_01440: ATP-binding cassette domain-containing protein [K16787; EC 7.-.-.-]
  lsrB (QRD42_02055): (GenBank) autoinducer 2 ABC transporter substrate-binding protein LsrB [K10555]
  lsrC (QRD42_02065): (GenBank) autoinducer 2 ABC transporter permease LsrC [K10556]
  lsrD (QRD42_02060): (GenBank) autoinducer 2 ABC transporter permease LsrD [K10557]
  lsrA (QRD42_02070): (GenBank) autoinducer 2 ABC transporter ATP-binding protein LsrA [K10558]
  lolC (QRD42_13080): (GenBank) lipoprotein-releasing ABC transporter permease subunit LolC [K09808]
  lolE (QRD42_13090): (GenBank) lipoprotein-releasing ABC transporter permease subunit LolE [K09808]
  lolD (QRD42_13085): (GenBank) lipoprotein-releasing ABC transporter ATP-binding protein LolD [K09810; EC 7.6.2.-]
  lptF (QRD42_07470): (GenBank) LPS export ABC transporter permease LptF [K07091]
  lptG (QRD42_07475): (GenBank) LPS export ABC transporter permease LptG [K11720]
  lptB (QRD42_02550): (GenBank) LPS export ABC transporter ATP-binding protein [K06861; EC 7.5.2.5]
  ftsX (QRD42_03750): (GenBank) permease-like cell division protein FtsX [K09811]
  ftsE (QRD42_03755): (GenBank) cell division ATP-binding protein FtsE [K09812]
  msbA (QRD42_12290): (GenBank) lipid A ABC transporter ATP-binding protein/permease MsbA [K11085; EC 7.5.2.6]
  QRD42_09685: SmdA family multidrug ABC transporter permease/ATP-binding protein [K18889]
  QRD42_09690: SmdB family multidrug efflux ABC transporter permease/ATP-binding protein [K18890]
  QRD42_19545: type I secretion system permease/ATPase [K12541]
  cydC (QRD42_12170): (GenBank) cysteine/glutathione ABC transporter ATP-binding protein/permease CydC [K16012]
  cydD (QRD42_12175): (GenBank) cysteine/glutathione ABC transporter permease/ATP-binding protein CydD [K16013]
  macB (QRD42_12140): (GenBank) macrolide ABC transporter ATP-binding protein/permease MacB [K05685; EC 7.6.2.-]
  QRD42_18075: multidrug ABC transporter permease/ATP-binding protein [K06159]
